The Consensus Genome-Scale Metabolic Model of Yeast (hongzhonglu/digital_cell_course): Lysine metabolism
Organism: Saccharomyces cerevisiae S288C
8 reactions and 10 genes.

1. 2-aminoadipate transaminase, EC 2.6.1.39, 2.6.1.57, 2.6.1.7
   2-oxoadipic acid + L-glutamate ⇌ 2-oxoglutarate + L-2-aminoadipate  (cytoplasm)
   Genes: YER152C or ARO8 or BNA3
   Evidence: PMID 10714900, 19342587

2. L-aminoadipate-semialdehyde dehydrogenase (NADPH), EC 1.2.1.31, 1.2.1.95, 2.7.8.7
   ATP + H+ + L-2-aminoadipate + NADPH → AMP + diphosphate + L-allysine + NADP(+)  (cytoplasm)
   Genes: LYS2 and LYS5
   Evidence: PMID 3928261

3. saccharopine dehydrogenase (NADP, L-glutamate forming), EC 1.5.1.10
   H+ + L-allysine + L-glutamate + NADPH → H2O + L-saccharopine + NADP(+)  (cytoplasm)
   Genes: LYS9
   Evidence: PMID 3123231

4. saccharopine dehydrogenase (NAD, L-lysine forming), EC 1.5.1.7
   H2O + L-saccharopine + NAD → 2-oxoglutarate + H+ + L-lysine + NADH  (cytoplasm)
   Genes: LYS1
   Evidence: PMID 3928261

5. 2-methylcitrate dehydratase, EC 4.2.1.36
   homocitrate ⇌ but-1-ene-1,2,4-tricarboxylic acid + H2O  (mitochondrion)
   Genes: LYS4
   Evidence: PMID 5908136
   Note: MetaNetX ID curated (PR #220)

6. homoacontinate hydratase, EC 4.2.1.36
   but-1-ene-1,2,4-tricarboxylic acid + H2O ⇌ homoisocitrate  (mitochondrion)
   Genes: ACO2 or LYS4
   Evidence: PMID 2507177

7. homoisocitrate dehydrogenase, EC 1.1.1.87
   homoisocitrate + NAD → 2-oxoadipic acid + carbon dioxide + NADH  (mitochondrion)
   Genes: LYS12
   Evidence: PMID 10714900
   Note: model.S(606,430) curated (PR #222)

8. citrate hydroxymutase, EC 4.2.1.-
   citrate ⇌ isocitrate  (mitochondrion)
   Genes: ACO2
   Note: added after new annotation (PR #142)

Genes: YER152C, ARO8, BNA3, LYS4, ACO2, LYS12, LYS2, LYS5, LYS1, LYS9